GCA_013009555.1 (dienerlab/2026_strain_course): trehalose biosynthesis I
Organism: an organism or community that the file does not name
3 reactions and 1 gene.

1. UDPglucose:D-glucose-6-phosphate 1-alpha-D-glucosyltransferase (rxn00605_c0), EC 2.4.1.15
   UDP-glucose + D-glucose-6-phosphate ⇌ UDP + Trehalose 6-phosphate  (cytosol)
   Genes: CP046176_1_2271
   MetaNetX MNXR104927

2. UDP-glucose:D-glucose-6-phosphate 1-alpha-D-glucosyltransferase (rxn12303_c0), EC 2.4.1.15
   UDP-glucose + beta-D-Glucose 6-phosphate ⇌ UDP + Trehalose 6-phosphate  (cytosol)
   Genes: CP046176_1_2271

3. UDPglucose:D-glucose-6-phosphate 1-alpha-D-glucosyltransferase (rxn15362_c0), EC 2.4.1.15
   UDP-glucose + 6-O-phosphonato-alpha-D-glucopyranose ⇌ UDP + Trehalose 6-phosphate  (cytosol)
   Genes: CP046176_1_2271